Folate biosynthesis in Prevotella denticola (metagenomic species pangenome msp_1793)
Subsystem of Gut microbiome atlas model msp_1793, a genome-scale metabolic model of Prevotella denticola (metagenomic species pangenome msp_1793). It holds 13 reactions.
The model file names no subsystems; reactions are grouped by the subsystem or pathway that their identifiers have in BiGG, VMH, KEGG or MetaCyc, so a group may be only a fragment of its pathway.

- H2O + GTP -> Formamidopyrimidine nucleoside triphosphate in the cytosol. GTP 7,8-8,9-dihydrolase (EC 3.5.4.16), no gene assigned.
- H2O + Formamidopyrimidine nucleoside triphosphate <-> Formate + H+ + 2,5-Diaminopyrimidine nucleoside triphosphate in the cytosol. Formamidopyrimidine nucleoside triphosphate 7,8-8,9-dihydrolase (EC 3.5.4.16), no gene assigned.
- 2,5-Diaminopyrimidine nucleoside triphosphate <-> 2,5-Diamino-6-(5'-triphosphoryl-3',4'-trihydroxy-2'-oxopentyl)- amino-4-oxopyrimidine in the cytosol. GTP 7,8-8,9-dihydrolase (EC 3.5.4.16, 6.-.-.-), no gene assigned.
- 2,5-Diamino-6-(5'-triphosphoryl-3',4'-trihydroxy-2'-oxopentyl)- amino-4-oxopyrimidine -> H2O + 7,8-Dihydroneopterin 3'-triphosphate in the cytosol. 2-Amino-4-hydroxy-6-(erythro-1,2,3-trihydroxypropyl) (EC 3.5.4.16), no gene assigned.
- 3 H2O + 7,8-Dihydroneopterin 3'-triphosphate -> 3 Phosphate + 3 H+ + Dihydroneopterin in the cytosol. 2-Amino-4-hydroxy-6-(erythro-1,2,3-trihydroxypropyl) (EC 3.1.3.1), no gene assigned.
- Dihydroneopterin <-> Glycolaldehyde + 6-hydroxymethyl dihydropterin in the cytosol. 2-Amino-4-hydroxy-6-(D-erythro-1,2,3-trihydroxypropyl)-7,8- (EC 4.1.2.25), no gene assigned.
- ABEE + 6-hydroxymethyl dihydropterin -> H2O + Dihydropteroate in the cytosol. 2-Amino-4-hydroxy-6-hydroxymethyl-7,8-dihydropteridine:4- (EC 2.5.1.15), no gene assigned.
- ATP + L-Glutamate + Dihydropteroate -> ADP + Phosphate + H+ + Dihydrofolate in the cytosol. 7,8-dihydropteroate:L-glutamate ligase (ADP-forming) (EC 6.3.2.12, 6.3.2.17), no gene assigned.
- ATP + 6-hydroxymethyl dihydropterin -> AMP + 2-Amino-4-hydroxy-6-hydroxymethyl-7-8-dihydropteridinediphosphate in the cytosol. ATP:2-amino-4-hydroxy-6-hydroxymethyl-7,8-dihydropteridine (EC 2.7.6.3), no gene assigned.
- ABEE + 2-Amino-4-hydroxy-6-hydroxymethyl-7-8-dihydropteridinediphosphate -> PPi + Dihydropteroate in the cytosol. 2-Amino-4-hydroxy-6-hydroxymethyl-7,8-dihydropteridine- (EC 2.5.1.15), no gene assigned.
- L-Glutamine + Chorismate -> L-Glutamate + ADC in the cytosol. chorismate:L-glutamine aminotransferase (EC 2.6.1.85), no gene assigned.
- ATP + L-Glutamate + Tetrahydrofolate -> ADP + Phosphate + H+ + THF-L-glutamate in the cytosol. Tetrahydrofolate:L-glutamate gamma-ligase (ADP-forming) (EC 6.3.2.17), no gene assigned.
- ADC -> Pyruvate + H+ + ABEE in the cytosol. 4-amino-4-deoxychorismate pyruvate-lyase (EC 4.1.3.38), no gene assigned.